Cardiolipin Biosynthesis CL(i-12:0/a-15:0/i-17:0/i-20:0)[rac] (SMP0416115)

Organism: Mus musculus
Category: Metabolite Pathway / Metabolic

Description:
Cardiolipin (CL) is an important component of the inner mitochondrial membrane where it constitutes about 20% of the total lipid composition. It is essential for the optimal function of numerous enzymes that are involved in mitochondrial energy metabolism (Wikipedia). Cardiolipin biosynthesis occurs mainly in the mitochondria, but there also exists an alternative synthesis route for CDP-diacylglycerol that takes place in the endoplasmic reticulum. This second route may supplement this pathway. All membrane-localized enzymes are coloured dark green in the image. First, dihydroxyacetone phosphate (or glycerone phosphate) from glycolysis is used by the cytosolic enzyme glycerol-3-phosphate dehydrogenase [NAD(+)] to synthesize sn-glycerol 3-phosphate. Second, the mitochondrial outer membrane enzyme glycerol-3-phosphate acyltransferase esterifies an acyl-group to the sn-1 position of sn-glycerol 3-phosphate to form 1-acyl-sn-glycerol 3-phosphate (lysophosphatidic acid or LPA). Third, the enzyme 1-acyl-sn-glycerol-3-phosphate acyltransferase converts LPA into phosphatidic acid (PA or 1,2-diacyl-sn-glycerol 3-phosphate) by esterifying an acyl-group to the sn-2 position of the glycerol backbone. PA is then transferred to the inner mitochondrial membrane to continue cardiolipin synthesis. Fourth, magnesium-dependent phosphatidate cytidylyltransferase catalyzes the conversion of PA into CDP-diacylglycerol. Fifth, CDP-diacylglycerol--glycerol-3-phosphate 3-phosphatidyltransferase synthesizes phosphatidylglycerophosphate (PGP). Sixth, phosphatidylglycerophosphatase and protein-tyrosine phosphatase dephosphorylates PGP to form phosphatidylglycerol (PG). Last, cardiolipin synthase catalyzes the synthesis of cardiolipin by transferring a phosphatidyl group from a second CDP-diacylglycerol to PG. It requires a divalent metal cation cofactor.

References:
PMID 3027100, PMID 3755721, PMID 3015943, PMID 1721057, PMID 16682971, PMID 16141072